Pathway: Phenylalanine metabolism - Citrobacter sp. CFNIH10
KEGG pathway cir00360
Organism: Citrobacter sp. CFNIH10 (Prokaryotes > Bacteria > Enterobacteria > Citrobacter)
Genes are placed on KEGG's reference pathway by orthology. The organism may not use every step.
Class: Metabolism > Amino acid metabolism

[Reactions]
Phenylpyruvate <=> L-Phenylalanine. L-Phenylalanine + 2-Oxoglutarate <=> Phenylpyruvate + L-Glutamate (R00694, EC 2.6.1.1, 2.6.1.57, 2.6.1.9). Catalysed by aspartate aminotransferase: C2U53_19030; histidinol-phosphate aminotransferase: C2U53_26170; aromatic-amino-acid transaminase: C2U53_11835.
D-Phenylalanine => Phenylpyruvate. D-Phenylalanine + H2O + Quinone <=> Phenylpyruvate + Ammonia + Hydroquinone (R01374, EC 1.4.5.1). Catalysed by D-amino-acid dehydrogenase: C2U53_23685.
L-Phenylalanine => N-Acetyl-L-phenylalanine. Acetyl-CoA + L-Phenylalanine <=> CoA + N-Acetyl-L-phenylalanine (R00693, EC 2.3.1.53). Catalysed by L-phenylalanine/L-methionine N-acetyltransferase: C2U53_07910.
L-Phenylalanine => 2-Phenylacetamide. L-Phenylalanine + Oxygen <=> 2-Phenylacetamide + CO2 (R00698, EC 1.11.1.21). Catalysed by catalase-peroxidase: katG (C2U53_11025).
